TBepi2754_SEED_model (joshamilton/Hamilton_acI_2017): genome-scale metabolic model of an organism or community that the file does not name
File TBepi2754.xml in the GitHub repository joshamilton/Hamilton_acI_2017.

The model has 710 reactions, 830 metabolites and 459 genes. Metabolites by compartment: cytosol_0 716, extracellular_0 114.
The model file names no subsystems; reactions are grouped by the subsystem or pathway that their identifiers have in BiGG, VMH, KEGG or MetaCyc, so a group may be only a fragment of its pathway.

Subsystems (reactions, genes):
- Reactions with no subsystem: 205, 145
- Transport: 62, 74
- Exchange and demand reactions: 57, 0
- Purine metabolism: 41, 27
- Fatty acid biosynthesis: 25, 8
- Pyrimidine metabolism: 23, 21
- Glycine, serine and threonine metabolism: 20, 22
- Phenylalanine, tyrosine and tryptophan biosynthesis: 16, 15
- Glycolysis / Gluconeogenesis: 16, 23
- Histidine metabolism: 15, 19
- Arginine and proline metabolism: 14, 15
- Cysteine and methionine metabolism: 12, 13
- Valine, leucine and isoleucine degradation: 12, 4
- Alanine, aspartate and glutamate metabolism: 11, 11
- Citrate cycle (TCA cycle): 10, 8
- Terpenoid backbone biosynthesis: 10, 6
- Folate biosynthesis: 10, 6
- Valine, leucine and isoleucine biosynthesis: 9, 6
- Pentose phosphate pathway: 9, 10
- Pantothenate and CoA biosynthesis: 9, 6
- Galactose metabolism: 9, 6
- Amino sugar and nucleotide sugar metabolism: 7, 7
- Nicotinate and nicotinamide metabolism: 7, 9
- Vitamin B6 metabolism: 7, 6
- Ubiquinone and other terpenoid-quinone biosynthesis: 6, 6
- One carbon pool by folate: 6, 5
- Peptidoglycan biosynthesis: 6, 4
- Lysine biosynthesis: 5, 4
- Glycerophospholipid metabolism: 4, 2
- Starch and sucrose metabolism: 4, 5
- Carotenoid biosynthesis: 3, 1
- D-Glutamine and D-glutamate metabolism: 3, 3
- Propanoate metabolism: 3, 1
- Pyruvate metabolism: 3, 3
- Glycerolipid metabolism: 3, 8
- Porphyrin and chlorophyll metabolism: 3, 3
- Pentose and glucuronate interconversions: 2, 2
- Lysine degradation: 2, 1
- Phenylalanine metabolism: 2, 2
- Streptomycin biosynthesis: 2, 2
- Thiamine metabolism: 2, 2
- Methane metabolism: 2, 3
- D-Alanine metabolism: 2, 2
- Riboflavin metabolism: 2, 1
- beta-Alanine metabolism: 2, 2
- Glyoxylate and dicarboxylate metabolism: 2, 3
- Carbon fixation in photosynthetic organisms: 2, 4
- Fructose and mannose metabolism: 2, 3
- Tryptophan metabolism: 2, 2
- long-chain fatty acid activation: 2, 1
- aerobic respiration I (cytochrome c): 2, 4
- pentose phosphate pathway (oxidative branch) I: 1, 1
- superpathway of chorismate metabolism: 1, 1
- Butanoate metabolism: 1, 1
- ophiobolin F biosynthesis: 1, 1
- Glutathione metabolism: 1, 5
- Tyrosine metabolism: 1, 1
- ATP biosynthesis: 1, 6
- sedoheptulose bisphosphate bypass: 1, 1
- superpathway of histidine, purine, and pyrimidine biosynthesis: 1, 2
- enterobacterial common antigen biosynthesis: 1, 2
- Carbon fixation pathways in prokaryotes: 1, 2
- (aminomethyl)phosphonate degradation: 1, 1
- Nitrogen metabolism: 1, 0
- aminopropanol phosphate biosynthesis II: 1, 0
- Tropane, piperidine and pyridine alkaloid biosynthesis: 1, 0

Biomass reaction GramNegativeBiomass auto biomass: 0.010648 Dianteisoheptadecanoylphosphatidylglycerol + 0.00309647 FAD + 0.00309647 2-Demethylmenaquinone 8 + 0.241799 L-Isoleucine + 0.50987 Glycine + 0.010648 Diisoheptadecanoylphosphatidylethanolamine + 0.00309647 NADP + 0.427934 L-Alanine + Protein biosynthesis + 0.0761465 L-Cysteine + 0.010648 Diisoheptadecanoylphosphatidylglycerol + 0.00309647 Zn2+ + 0.0250106 core oligosaccharide lipid A + 35.5403 H2O + 0.127801 L-Methionine + 0.154519 L-Phenylalanine + 0.0160207 dGTP + 0.0250106 Peptidoglycan polymer (n subunits) + 0.120677 L-Tyrosine + 0.00309647 CoA + 0.010648 Dianteisoheptadecanoylphosphatidylethanolamine + 0.00309647 Siroheme + 0.135407 GTP + 0.00309647 Cl- + 0.00309647 5-Methyltetrahydrofolate + 0.184355 L-Proline + 0.0908319 UTP + 0.00309647 Tetrahydrofolate + 0.00309647 Cu2+ + 0.352233 L-Valine + 0.010648 Stearoylcardiolipin (B. subtilis) + 0.00309647 10-Formyltetrahydrofolate + 0.375389 L-Leucine + 0.00309647 Spermidine + 0.00309647 Mn2+ + 0.00309647 Mg + 0.200831 L-Aspartate + 0.211073 L-Threonine + 0.285438 L-Lysine + 0.00309647 Putrescine + 0.00309647 Sulfate + 0.010648 Phosphatidylglycerol dioctadecanoyl + 0.010648 Isoheptadecanoylcardiolipin (B. subtilis) + 0.0792636 L-Histidine + 0.0472019 L-Tryptophan + RNA transcription + 0.00309647 TPP + 0.200831 L-Asparagine + 0.0250106 Bactoprenyl diphosphate + 0.179456 L-Serine + 0.219088 L-Glutamine + DNA replication + 0.00309647 Riboflavin + 0.00309647 Ca2+ + 0.0160207 dCTP + 0.00309647 Fe2+ + 0.010648 Anteisoheptadecanoylcardiolipin (B. subtilis) + 0.00309647 GSH + 0.00309647 Pyridoxal phosphate + 0.00309647 NAD + 0.00309647 Calomide + 0.00309647 Menaquinone 8 + 0.0160207 TTP + 0.00309647 Co2+ + 0.00309647 K+ + 0.0160207 dATP + 0.00309647 Ubiquinone-8 + 40.1102 ATP + 0.00309647 fe3 + 0.00309647 ACP + 0.00309647 S-Adenosyl-L-methionine + 0.0841036 CTP + 0.010648 phosphatidylethanolamine dioctadecanoyl + 0.246697 L-Arginine + 0.00309647 Heme + 0.219088 L-Glutamate => 40 ADP + 0.0250106 Peptidoglycan polymer (n-1 subunits) + 0.00309647 Dimethylbenzimidazole + 40 H+ + 0.00309647 Cobinamide + 0.00309647 apo-ACP + Biomass + 0.484601 PPi + 39.9969 Phosphate